AGORA2 Proteus mirabilis PR03: Purine catabolism
Organism: Proteus mirabilis PR03
14 reactions and 16 genes.
Reactions are grouped by the subsystem they have in other AGORA2 strains.

1. 5aizc decarboxylase, EC 4.1.1.21
   5-amino-1-(5-phospho-D-ribosyl)imidazole-4-carboxylate + H+ → 5-amino-1-(5-phospho-D-ribosyl)imidazole + CO2  (cytoplasm)
   Genes: (G420_RS0105270 and G420_RS0105265) or G420_RS0105270 or G420_RS0105265 or WP_017628132.1 or G420_RS0116185
   MetaNetX MNXR81638

2. 5-Hydroxyisourate amidohydrolase
   5-Hydroxyisourate + H2O ⇌ 5-Hydroxy-2-oxo-4-ureido-2,5-dihydro-1H-imidazole-5-carboxylate + H+  (cytoplasm)
   Genes: WP_004243575.1 or G420_RS0116985

3. Adenosine Deaminase, EC 3.5.4.4
   Adenosine + H2O + H+ → Inosine + Ammonium  (cytoplasm)
   Genes: G420_RS0113705
   Rhea 24411; KEGG R01560; MetaNetX MNXR95432

4. Purine-Nucleoside Phosphorylase (Inosine), EC 2.4.2.1, 2.4.2.15
   Inosine + phosphate ⇌ Hypoxanthine + alpha-D-Ribose 1-phosphate  (cytoplasm)
   Genes: G420_RS0110875 or WP_004249423.1
   Rhea 27649; KEGG R01863; MetaNetX MNXR103347

5. Purine-Nucleoside Phosphorylase (Deoxyinosine), EC 2.4.2.1, 2.4.2.4
   Deoxyinosine + phosphate ⇌ 2-Deoxy-D-ribose 1-phosphate + Hypoxanthine  (cytoplasm)
   Genes: G420_RS0110875 or WP_004249423.1
   Rhea 27753; KEGG R02748; MetaNetX MNXR103348

6. Purine-Nucleoside Phosphorylase (Deoxyadenosine), EC 2.4.2.1
   2-deoxyadenosine + phosphate ⇌ 2-Deoxy-D-ribose 1-phosphate + Adenine  (cytoplasm)
   Genes: G420_RS0110875 or WP_004249423.1
   Rhea 27745; KEGG R02557; MetaNetX MNXR103344

7. Purine-Nucleoside Phosphorylase (Deoxyguanosine), EC 2.4.2.1, 2.4.2.4
   Deoxyguanosine + phosphate ⇌ 2-Deoxy-D-ribose 1-phosphate + Guanine  (cytoplasm)
   Genes: G420_RS0110875 or WP_004249423.1
   Rhea 27741; KEGG R01969; MetaNetX MNXR103346

8. Guanine Deaminase, EC 3.5.4.3
   Guanine + H2O + H+ → Ammonium + Xanthine  (cytoplasm)
   Genes: G420_RS0113705
   Rhea 14668; KEGG R01676; MetaNetX MNXR100464

9. Xanthine phosphoribosyltransferase, reversible, EC 2.4.2.22, 2.4.2.8
   Diphosphate + Xanthosine 5-phosphate ⇌ 5-Phospho-alpha-D-ribose 1-diphosphate + Xanthine  (cytoplasm)
   Genes: G420_RS0115190 or G420_RS0111245 or WP_004244790.1
   MetaNetX MNXR70076

10. Purine-Nucleoside Phosphorylase (Guanosine), EC 2.4.2.1, 2.4.2.15
   Guanosine + phosphate ⇌ Guanine + alpha-D-Ribose 1-phosphate  (cytoplasm)
   Genes: G420_RS0110875 or WP_004249423.1
   Rhea 13236; KEGG R02147; MetaNetX MNXR103345

11. Purine nucleoside:orthophosphate ribosyltransferase
   Nebularine + phosphate ⇌ Purine + alpha-D-Ribose 1-phosphate  (cytoplasm)
   Genes: WP_004249423.1

12. 5-Nucleotidase (IMP), EC 3.1.3.5, 3.1.3.99
   H2O + IMP → Inosine + phosphate  (cytoplasm)
   Genes: G420_RS0108010 or G420_RS0113395
   Rhea 27721; KEGG R01126; MetaNetX MNXR102030

13. ureidoglycolate dehydrogenase, EC 1.1.1.154
   NAD+ + (-)-Ureidoglycolate → H+ + NADH + Oxalureate  (cytoplasm)
   Genes: WP_004252018.1 or G420_RS0101935 or WP_004252018.1 or G420_RS0101935
   MetaNetX MNXR5296

14. (S)-urdglyc[c]:nad[c]P+ oxidoreductase, EC 1.1.1.154
   NADP+ + (-)-Ureidoglycolate ⇌ H+ + NADPH + Oxalureate  (cytoplasm)
   Genes: G420_RS0101935 or WP_004252018.1 or G420_RS0101935 or WP_004252018.1
   MetaNetX MNXR6856